Arachidonic acid metabolism in Homo sapiens
Subsystem of model_modified (SysBioChalmers/EnzymeConstrained_humanModels), a genome-scale metabolic model of Homo sapiens. It holds 71 reactions and 56 genes.

reaction | equation | compartment | EC | gene rule | PMID
HMR_0931 | arachidonate + H+ + NADPH + O2 → 7-HETE + H2O + NADP+ | cytosol | 1.14.14.1 | CYP1B1 or CYP1A1 or CYP2U1 or CYP3A7-CYP3A51P | -
HMR_0932 | arachidonate + H+ + NADPH + O2 → 8-HETE + H2O + NADP+ | cytosol | 1.14.14.1 | CYP1B1 or CYP1A1 or CYP2U1 or CYP3A7-CYP3A51P | -
HMR_0933 | arachidonate + H+ + NADPH + O2 → 9-HETE + H2O + NADP+ | cytosol | 1.14.14.1 | CYP1B1 or CYP1A1 or CYP2U1 or CYP3A7-CYP3A51P | -
HMR_0934 | arachidonate + H+ + NADPH + O2 → 10-HETE + H2O + NADP+ | cytosol | 1.14.14.1 | CYP1B1 or CYP1A1 or CYP2U1 or CYP3A7-CYP3A51P | -
HMR_0935 | arachidonate + H+ + NADPH + O2 → 11-HETE + H2O + NADP+ | cytosol | 1.14.14.1 | CYP1B1 or CYP1A1 or CYP2U1 or CYP3A7-CYP3A51P | -
HMR_0936 | arachidonate + H+ + NADPH + O2 → 13-HETE + H2O + NADP+ | cytosol | 1.14.14.1 | CYP1B1 or CYP1A1 or CYP2U1 or CYP3A7-CYP3A51P | -
HMR_0937 | arachidonate + H+ + NADPH + O2 → 16(R)-HETE + H2O + NADP+ | cytosol | 1.14.14.1 | CYP1B1 or CYP1A1 or CYP2U1 | -
HMR_0938 | arachidonate + H+ + NADPH + O2 → 17-HETE + H2O + NADP+ | cytosol | 1.14.14.1 | CYP1B1 or CYP1A1 or CYP2U1 or CYP3A7-CYP3A51P | -
HMR_0939 | arachidonate + H+ + NADPH + O2 → 18-HETE + H2O + NADP+ | cytosol | 1.14.14.1 | CYP1B1 or CYP1A1 or CYP2U1 or CYP3A7-CYP3A51P | -
HMR_0940 | arachidonate + H+ + NADPH + O2 → 19(S)-HETE + H2O + NADP+ | cytosol | 1.14.14.1 | CYP1B1 or CYP1A1 or CYP2U1 | -
HMR_0942: Unspecific Monooxygenase | arachidonate + H+ + NADPH + O2 → 5,6-EET + H2O + NADP+ | cytosol | 1.14.14.1 | CYP1B1 or CYP1A1 or CYP2U1 | -
HMR_0945 | 5,6-EET + H2O → 5,6-DHET | cytosol | 3.3.2.9, 3.3.2.10 | EPHX2 or EPHX1 | -
HMR_0943 | arachidonate + FADH2 + O2 → 5,6-EET + FAD + H2O | cytosol | 1.14.14.1 | CYP1B1 or CYP1A1 or CYP2U1 or CYP3A7-CYP3A51P | 8651708
HMR_0944 | arachidonate + FADH2 + O2 → 5,6-EET + FAD + H2O | endoplasmic reticulum | 1.14.14.1 | CYP1B1 or CYP1A1 or CYP2U1 or CYP3A7-CYP3A51P | 8651708
HMR_0946: Unspecific Monooxygenase | arachidonate + H+ + NADPH + O2 → 8,9-EET + H2O + NADP+ | cytosol | 1.14.14.1 | CYP1B1 or CYP1A1 or CYP2U1 | -
HMR_0949 | 8,9-EET + H2O → 8,9-DHET | cytosol | 3.3.2.9, 3.3.2.10 | EPHX2 or EPHX1 | -
HMR_0947 | arachidonate + FADH2 + O2 → 8,9-EET + FAD + H2O | cytosol | 1.14.14.1 | CYP1B1 or CYP1A1 or CYP2U1 or CYP3A7-CYP3A51P | 8651708
HMR_0948 | arachidonate + FADH2 + O2 → 8,9-EET + FAD + H2O | endoplasmic reticulum | 1.14.14.1 | CYP1B1 or CYP1A1 or CYP2U1 or CYP3A7-CYP3A51P | 8651708
HMR_0950: HMR 0950 | arachidonate + H+ + NADPH + O2 → 11,12-EET + H2O + NADP+ | cytosol | 1.14.14.1 | CYP1B1 or CYP1A1 or CYP2U1 | -
HMR_0953 | 11,12-EET + H2O → 11,12-DHET | cytosol | 3.3.2.9, 3.3.2.10 | EPHX2 or EPHX1 | -
HMR_1065 | 11,12-EET + ATP + CoA + H+ + 2 H2O + NAD+ + O2 → 9,10-epoxy-(6Z,12Z)-octadecadienoic acid + acetyl-CoA + AMP + H2O2 + NADH + PPi | cytosol | 1.1.1.35, 1.3.3.6, 2.3.1.154, 2.3.1.16, 3.1.2.2, 4.2.1.17, 5.1.99.4, 6.2.1.- | ACAA1 or HSD17B10 or HADHA or ACOX3 or ACOT7 or ACOT8 or ACOT2 or ECHS1 or SLC27A1 or HSD17B4 or HADHB or HADH or SLC27A3 or AASDH or ACOX1 or ACSF2 or SLC27A4 or ACAA2 or ACSF3 or ACOT1 or AMACR | -
HMR_1066 | 9,10-epoxy-(6Z,12Z)-octadecadienoic acid + ATP + CoA + 2 H2O + NAD+ + O2 → 7,8-epoxy-(4Z,10Z)-hexadecadienoic acid + acetyl-CoA + AMP + H+ + H2O2 + NADH + PPi | cytosol | 1.1.1.35, 1.3.3.6, 2.3.1.154, 2.3.1.16, 3.1.2.2, 4.2.1.17, 5.1.99.4, 6.2.1.- | ACAA1 or HSD17B10 or HADHA or ACOX3 or ACOT7 or ACOT8 or ACOT2 or ECHS1 or SLC27A1 or HSD17B4 or HADHB or HADH or SLC27A3 or AASDH or ACOX1 or ACSF2 or SLC27A4 or ACAA2 or ACSF3 or ACOT1 or AMACR | -
HMR_1067 | 7,8-epoxy-(4Z,10Z)-hexadecadienoic acid + ATP + CoA + H+ + 2 H2O + NAD+ + O2 → 5,6-epoxy-(8Z)-tetradecenoic acid + acetyl-CoA + AMP + H2O2 + NADH + PPi | cytosol | 1.1.1.35, 1.3.3.6, 2.3.1.154, 2.3.1.16, 3.1.2.2, 4.2.1.17, 5.1.99.4, 6.2.1.- | ACAA1 or HSD17B10 or HADHA or ACOX3 or ACOT7 or ACOT8 or ACOT2 or ECHS1 or SLC27A1 or HSD17B4 or HADHB or HADH or SLC27A3 or AASDH or ACOX1 or ACSF2 or SLC27A4 or ACAA2 or ACSF3 or ACOT1 or AMACR | -
HMR_0951 | arachidonate + FADH2 + O2 → 11,12-EET + FAD + H2O | cytosol | 1.14.14.1 | CYP1B1 or CYP1A1 or CYP2U1 or CYP3A7-CYP3A51P | 8651708
HMR_0954: HMR 0954 | arachidonate + H+ + NADPH + O2 → 14,15-EET + H2O + NADP+ | cytosol | 1.14.14.1 | CYP1B1 or CYP1A1 or CYP2U1 | -
HMR_0957 | 14,15-EET + H2O → 14,15-DHET | cytosol | 3.3.2.9, 3.3.2.10 | EPHX2 or EPHX1 | -
HMR_1068 | 14,15-EET + ATP + CoA + H+ + 2 H2O + NAD+ + O2 → 12,13-epoxy-(6Z,9Z)-octadecadienoic acid + acetyl-CoA + AMP + H2O2 + NADH + PPi | cytosol | 1.1.1.35, 1.3.3.6, 2.3.1.154, 2.3.1.16, 3.1.2.2, 4.2.1.17, 5.1.99.4, 6.2.1.- | ACAA1 or HSD17B10 or HADHA or ACOX3 or ACOT7 or ACOT8 or ACOT2 or ECHS1 or SLC27A1 or HSD17B4 or HADHB or HADH or SLC27A3 or AASDH or ACOX1 or ACSF2 or SLC27A4 or ACAA2 or ACSF3 or ACOT1 or AMACR | -
HMR_1069 | 12,13-epoxy-(6Z,9Z)-octadecadienoic acid + ATP + CoA + 2 H2O + NAD+ + O2 → 10,11-epoxy-(4Z,7Z)-hexadecadienoic acid + acetyl-CoA + AMP + 2 H+ + H2O2 + NADH + PPi | cytosol | 1.1.1.35, 1.3.3.6, 2.3.1.154, 2.3.1.16, 3.1.2.2, 4.2.1.17, 5.1.99.4, 6.2.1.- | ACAA1 or HSD17B10 or HADHA or ACOX3 or ACOT7 or ACOT8 or ACOT2 or ECHS1 or SLC27A1 or HSD17B4 or HADHB or HADH or SLC27A3 or AASDH or ACOX1 or ACSF2 or SLC27A4 or ACAA2 or ACSF3 or ACOT1 or AMACR | -
HMR_1070 | 10,11-epoxy-(4Z,7Z)-hexadecadienoic acid + ATP + CoA + H+ + 2 H2O + NAD+ + O2 → 8,9-epoxy-(5Z)-tetradecenoic acid + acetyl-CoA + AMP + H2O2 + NADH + PPi | cytosol | 1.1.1.35, 1.3.3.6, 2.3.1.154, 2.3.1.16, 3.1.2.2, 4.2.1.17, 5.1.99.4, 6.2.1.- | ACAA1 or HSD17B10 or HADHA or ACOX3 or ACOT7 or ACOT8 or ACOT2 or ECHS1 or SLC27A1 or HSD17B4 or HADHB or HADH or SLC27A3 or AASDH or ACOX1 or ACSF2 or SLC27A4 or ACAA2 or ACSF3 or ACOT1 or AMACR | -
HMR_0955 | arachidonate + FADH2 + O2 → 14,15-EET + FAD + H2O | cytosol | 1.14.14.1 | CYP1B1 or CYP1A1 or CYP2U1 or CYP3A7-CYP3A51P | 8651708
HMR_0956 | arachidonate + FADH2 + O2 → 14,15-EET + FAD + H2O | endoplasmic reticulum | 1.14.14.1 | CYP1B1 or CYP1A1 or CYP2U1 or CYP3A7-CYP3A51P | 8651708
HMR_0959 | 5(S)-HPETE → H2O + leukotriene A4 | cytosol | 1.13.11.34 | ALOX5 | 3164719, 3118366, 3006030
HMR_0960: Glutathione Peroxidase | 5(S)-HPETE + 2 GSH → 5(S)-HETE + GSSG + H2O | cytosol | 1.11.1.9 | GPX7 or PRDX6 or GPX8 or GPX4 or GPX1 | -
HMR_0971 | 5(S)-HETE + 2 H+ + O2 → 5,15-DiHETE + H2O | cytosol | 1.13.11.34 | ALOX5 | 1326548, 7929234
HMR_0973 | 5(S)-HETE + NADP+ ⇌ 5-oxo-ETE + H+ + NADPH | cytosol | 1.1.1.184 | DHRS4 or CBR1 or CBR3 | 1326548, 7929234
HMR_0963: Glutathione Peroxidase | 5(S)-HPETE + 2 GSH → 5(S)-HETE + GSSG + H2O | mitochondria | 1.11.1.9 | GPX7 or PRDX6 or GPX8 or GPX4 or GPX1 | -
RE3476M: Carbonyl Reductase (NADPH) | 5(S)-HETE + NADP+ ⇌ H+ + NADPH + 5-oxo-ETE | mitochondria | 1.1.1.184 | DHRS4 | 1326548, 7929234
RE3526M: Arachidonate 12-Lipoxygenase | O2 + 2 5-oxo-ETE → 2 5-oxo-12-HETE | mitochondria | 1.13.11.31 | - | 1326548, 7929234
RE3470M: Carbonyl Reductase (NADPH) | leukotriene B4 + NADP+ ⇌ H+ + NADPH + 5-oxo-12-HETE | mitochondria | 1.1.1.184 | DHRS4 | 1326548, 7929234
HMR_0980: Carbonyl Reductase (NADPH) | 5,12-DiHETE + NADP+ ⇌ 5-oxo-12-HETE + H+ + NADPH | cytosol | 1.1.1.184 | DHRS4 or CBR1 or CBR3 | 7929234, 1326548
HMR_0979: HMR 0979 | 5-oxo-12-HETE ⇌ 5-oxo-6-trans-LTB4 | cytosol | - | - | 1326548, 7929234
RE3470C: Carbonyl Reductase (NADPH) | leukotriene B4 + NADP+ ⇌ 5-oxo-12-HETE + H+ + NADPH | cytosol | 1.1.1.184 | CBR1 or CBR3 | 1326548, 7929234
HMR_0992 | 11,12,15-THETA ⇌ 15H-11,12-EETA + H2O | cytosol | 1.14.14.1 | CYP1B1 or CYP1A1 or CYP2U1 | -
HMR_0991 | 15(S)-HPETE ⇌ 15H-11,12-EETA | cytosol | 1.14.14.1 | CYP1B1 or CYP1A1 or CYP2U1 | -
HMR_0994 | 11,14,15-THETA ⇌ 11h-14,15-EETA + H2O | cytosol | 1.14.14.1 | CYP1B1 or CYP1A1 or CYP2U1 | -
HMR_0993 | 11h-14,15-EETA ⇌ 15(S)-HPETE | cytosol | 1.14.14.1 | CYP1B1 or CYP1A1 or CYP2U1 | -
HMR_1002 | (5S,6S)-epoxy-(15R)-hydroxy-ETE + H2O ⇌ 15-epi-lipoxin A4 | cytosol | 3.3.2.9, 3.3.2.10 | EPHX2 or EPHX1 | 11323741, 9870464
HMR_1003 | (5S,6S)-epoxy-(15R)-hydroxy-ETE + H2O ⇌ 15-epi-lipoxin A4 | peroxisome | 3.3.2.9, 3.3.2.10 | EPHX2 or EPHX1 | 11323741, 9870464
HMR_1004 | (5S,6S)-epoxy-(15R)-hydroxy-ETE + H2O ⇌ 15-epi-lipoxin A4 | endoplasmic reticulum | 3.3.2.9, 3.3.2.10 | EPHX2 or EPHX1 | 11323741, 9870464
HMR_1006 | (5S,6S)-epoxy-(15R)-hydroxy-ETE + H2O ⇌ 15-epi-lipoxin B4 | cytosol | 3.3.2.9, 3.3.2.10 | EPHX2 or EPHX1 | 11323741, 9870464
HMR_1007 | (5S,6S)-epoxy-(15R)-hydroxy-ETE + H2O ⇌ 15-epi-lipoxin B4 | peroxisome | 3.3.2.9, 3.3.2.10 | EPHX2 or EPHX1 | 11323741, 9870464
HMR_1008 | (5S,6S)-epoxy-(15R)-hydroxy-ETE + H2O ⇌ 15-epi-lipoxin B4 | endoplasmic reticulum | 3.3.2.9, 3.3.2.10 | EPHX2 or EPHX1 | 11323741, 9870464
HMR_1020 | 5,6-epoxytetraene + H2O ⇌ lipoxin B4 | cytosol | 3.3.2.9, 3.3.2.10 | EPHX2 or EPHX1 | 11323741, 9870464
HMR_1021 | 5,6-epoxytetraene + H2O ⇌ lipoxin B4 | nucleus | 3.3.2.9, 3.3.2.10 | EPHX2 or EPHX1 | 11323741, 9870464
HMR_1022 | 5,6-epoxytetraene + H2O ⇌ lipoxin B4 | endoplasmic reticulum | 3.3.2.9, 3.3.2.10 | EPHX2 or EPHX1 | 11323741, 9870464
HMR_1023 | 5,6-epoxytetraene + H2O ⇌ lipoxin B4 | peroxisome | 3.3.2.9, 3.3.2.10 | EPHX2 or EPHX1 | 11323741, 9870464
HMR_1025 | 5,6-epoxytetraene + H2O ⇌ lipoxin A4 | cytosol | 3.3.2.9, 3.3.2.10 | EPHX2 or EPHX1 | 9870464, 11323741
HMR_1026 | 5,6-epoxytetraene + H2O ⇌ lipoxin A4 | nucleus | 3.3.2.9, 3.3.2.10 | EPHX2 or EPHX1 | 9870464, 11323741
HMR_1027 | 5,6-epoxytetraene + H2O ⇌ lipoxin A4 | endoplasmic reticulum | 3.3.2.9, 3.3.2.10 | EPHX2 or EPHX1 | 9870464, 11323741
HMR_1028 | 5,6-epoxytetraene + H2O ⇌ lipoxin A4 | peroxisome | 3.3.2.9, 3.3.2.10 | EPHX2 or EPHX1 | 9870464, 11323741
HMR_1043 | 12(S)-HPETE ⇌ hepoxilin A3 | cytosol | 1.11.1.9 | GPX7 or PRDX6 or GPX8 or GPX4 or GPX1 | 9837935, 3942774, 2377602, 10224163
HMR_1050 | GSH + hepoxilin A3 ⇌ hepoxilin A3-c | cytosol | 2.5.1.18 | GSTO2 or GSTP1 or MGST2 or GSTT2 or GSTZ1 or GSTT2B or GSTM1 or GSTM3 or MGST3 or PTGES or GSTO1 or GSTM4 or GSTA4 or GSTK1 or GSTM2 | 9755286
HMR_1055 | H2O + hepoxilin A3 ⇌ trioxilin A3 | cytosol | 3.3.2.9, 3.3.2.10 | EPHX2 or EPHX1 | 3942774
HMR_1045 | 12(S)-HPETE ⇌ hepoxilin A3 | extracellular | 1.11.1.9 | GPX7 or PRDX6 or GPX8 or GPX4 or GPX1 | 9837935, 3942774, 2377602, 10224163
HMR_1048 | 12(S)-HPETE ⇌ hepoxilin A3 | peroxisome | 1.11.1.9 | GPX7 or PRDX6 or GPX8 or GPX4 or GPX1 | 9837935, 3942774, 2377602, 10224163
HMR_1054 | GSH + hepoxilin A3 ⇌ hepoxilin A3-c | peroxisome | 2.5.1.18 | GSTO2 or GSTP1 or MGST2 or GSTT2 or GSTZ1 or GSTT2B or GSTM1 or GSTM3 or MGST3 or PTGES or GSTO1 or GSTM4 or GSTA4 or GSTK1 or GSTM2 | 9755286
HMR_1058 | H2O + hepoxilin A3 ⇌ trioxilin A3 | peroxisome | 3.3.2.9, 3.3.2.10 | EPHX2 or EPHX1 | 3942774
HMR_1049 | 12(S)-HPETE ⇌ hepoxilin A3 | endoplasmic reticulum | 1.11.1.9 | GPX7 or PRDX6 or GPX8 or GPX4 or GPX1 | 9837935, 3942774, 2377602, 10224163
HMR_1057 | H2O + hepoxilin A3 ⇌ trioxilin A3 | endoplasmic reticulum | 3.3.2.9, 3.3.2.10 | EPHX2 or EPHX1 | 3942774
HMR_1074 | 12(S)-HETE + H+ + NADH ⇌ 12-hetre + NAD+ | cytosol | 1.3.1.- | PTGR1 or HSD17B12 | -
HMR_3015 | arachidonyl-CoA + H2O → arachidonate + CoA + H+ | peroxisome | 3.1.2.2, 3.1.2.22 | ACOT7 or ACOT2 or PPT1 or ACOT1 or PPT2 or EGFL8 | 10092594, 6151837